Path2Models BMID000000142430: Glycerolipid metabolism
Organism: Helicobacter pylori OK310
4 reactions and 4 genes.
The model assigns no subsystems; reactions are grouped by the KEGG pathway of their KEGG reaction, so a group may be only a fragment of its pathway. Arrows are two-way because the pipeline did not curate directions.

reaction | equation | compartment | EC | gene rule | PMID
MNXR7806_i: acyl-CoA:1-acyl-sn-glycerol-3-phosphate 2-O-acyltransferase | a 1,2-diacylglycerol-3-phosphate + CoA <=> 1-acyl-sn-glycerol 3-phosphate + acyl-CoA | intracellular | 2.3.1.51 | HPOK310_0053 | -
MNXR6027_i: acyl-CoA:sn-glycerol-3-phosphate 1-O-acyltransferase | CoA + 1-acyl-sn-glycerol 3-phosphate <=> acyl-CoA + sn-glycerol 3-phosphate(2-) | intracellular | 2.3.1.15 | HPOK310_0206 or HPOK310_1359 | -
MNXR1417_i: ATP:1,2-diacylglycerol 3-phosphotransferase | H(+) + a 1,2-diacylglycerol-3-phosphate + ADP <=> ATP + 1,2-diacyl-sn-glycerol | intracellular | 2.7.1.107 | HPOK310_0689 | -
MNXR4097_i: 1,2-diacyl-sn-glycerol 3-phosphate phosphohydrolase | 1,2-diacyl-sn-glycerol + phosphate <=> a 1,2-diacylglycerol-3-phosphate + H2O | intracellular | 3.1.3.4, 3.1.3.81 | HPOK310_0689 | -

Genes: HPOK310_0053, HPOK310_0206, HPOK310_1359, HPOK310_0689